Pyruvate metabolism in an organism or community that the file does not name
Subsystem of ModelinRefCondition_s7p (SystemsBioinformatics/cbmpy), a genome-scale metabolic model of an organism or community that the file does not name. It holds 5 reactions.
The model file names no subsystems; reactions are grouped by the subsystem or pathway that their identifiers have in BiGG, VMH, KEGG or MetaCyc, so a group may be only a fragment of its pathway.

- Nicotinamide adenine dinucleotide + Reduced glutathione + D-Lactaldehyde <=> H+ + Nicotinamide adenine dinucleotide - reduced + (R)-S-Lactoylglutathione in the cytosol. D-Lactaldehyde_NAD+ oxidoreductase (glutathione-formylating), no gene assigned.
- Nicotinamide adenine dinucleotide + D-Lactate <=> H+ + Nicotinamide adenine dinucleotide - reduced + Pyruvate in the cytosol. D-lactate dehydrogenase (EC 1.1.1.28), no gene assigned.
- ATP + Acetate <=> ADP + Acetyl phosphate in the cytosol. acetate kinase (EC 2.7.2.1, 2.7.2.15), no gene assigned.
- Acetyl-CoA + Phosphate <=> Coenzyme A + Acetyl phosphate in the cytosol. phosphotransacetylase (EC 2.3.1.8), no gene assigned.
- ATP + Coenzyme A + Acetate => Diphosphate + Acetyl-CoA + AMP in the cytosol. acetyl-CoA synthetase (EC 6.2.1.1), no gene assigned.